AGORA2 Enterococcus faecium VRE 108: Arginine and proline metabolism
Organism: Enterococcus faecium VRE 108
12 reactions and 13 genes.

1. 5-deoxyadenosine nuclosidase (5DOAN)
   5-Deoxyadenosine + H2O => 5-deoxyribose + Adenine  (cytosol)

2. Arginine deiminase (ARGDA), EC 3.5.3.6
   L-arginine + H2O => L-citrulline + Ammonium  (cytosol)
   Genes: SM5_RS08940
   MetaNetX MNXR81722

3. Carbamate kinase (CBMKr), EC 2.7.2.2
   ATP + CO2 + Ammonium <=> ADP + Carbamoyl phosphate + 2 H+  (cytosol)
   Genes: SM5_RS08950
   MetaNetX MNXR81878

4. L-Erythro-4-Hydroxyglutamate:2-Oxoglutarate Aminotransferase (EHGLAT), EC 2.6.1.1
   2-Oxoglutarate + erythro-4-hydroxy-L-glutamate(1-) => 4-hydroxy-2-oxoglutarate(2-) + L-glutamate  (cytosol)
   Genes: SM5_RS08380 or SM5_RS16630 or SM5_RS07605
   MetaNetX MNXR33771

5. 2-dehydro-3-deoxy-phosphogluconate aldolase (DDPGA), EC 4.1.2.14
   4-hydroxy-2-oxoglutarate(2-) <=> glyoxylate + Pyruvate  (cytosol)
   Genes: (SM5_RS04875 or SM5_RS09805) and (SM5_RS09805 or SM5_RS04875)
   MetaNetX MNXR1487

6. glutamate 5-kinase (GLU5K), EC 2.7.2.11
   ATP + L-glutamate => ADP + L-Glutamate 5-phosphate  (cytosol)
   Genes: 1157472.3.1023.peg
   MetaNetX MNXR32778

7. Glutamate-5-semialdehyde dehydrogenase, reversible (G5SDr), EC 1.2.1.41
   L-Glutamate 5-phosphate + H+ + NADPH <=> L-Glutamate 5-semialdehyde + NADP+ + phosphate  (cytosol)
   Genes: 1157472.3.1022.peg
   MetaNetX MNXR2454

8. ornithine transacetylase (ORNTAC), EC 2.3.1.35
   N(2)-acetyl-L-ornithine + L-glutamate <=> N-acetyl-L-glutamate(2-) + Ornithine  (cytosol)
   Genes: 1157472.3.1273_17.peg
   MetaNetX MNXR32051

9. ornithine cyclodeaminase (ORNCD), EC 4.3.1.12
   Ornithine => Ammonium + L-proline  (cytosol)
   Genes: 1157472.3.1253.peg
   MetaNetX MNXR83536

10. L-ProlineNADP+ 5-oxidoreductase (P5CRyr), EC 1.5.1.2
   NADP+ + L-proline <=> 1-Pyrroline-5-carboxylate + 2 H+ + NADPH  (cytosol)
   Genes: SM5_RS06610
   MetaNetX MNXR7299

11. L-ProlineNAD+ 5-Oxidoreductase (PRO1x), EC 1.5.1.2, 1.5.99.8
   NAD+ + L-proline => 1-Pyrroline-5-carboxylate + 2 H+ + NADH  (cytosol)
   Genes: SM5_RS06610
   Rhea 14108; KEGG R01248; MetaNetX MNXR102303

12. methylthioadenosine nucleosidase (MTAN), EC 3.2.2.16
   5-Methylthioadenosine + H2O => 5-Methylthio-D-ribose + Adenine  (cytosol)
   Genes: SM5_RS16570 and SM5_RS16570
   MetaNetX MNXR3638

Genes: SM5_RS08940, SM5_RS08950, SM5_RS04875, SM5_RS09805, SM5_RS08380, SM5_RS16630, SM5_RS07605, 1157472.3.1022.peg, 1157472.3.1023.peg, SM5_RS16570, 1157472.3.1253.peg, 1157472.3.1273_17.peg, SM5_RS06610